De Novo Triacylglycerol Biosynthesis TG(a-25:0/14:0/a-15:0) (SMP0103404, PW104444)

Organism: Mus musculus
Category: Metabolic
Propagated by homology from PW039740

Steps:
1. NADH + Dihydroxyacetone phosphate + Hydrogen Ion => NAD + Glycerol 3-phosphate; enzyme: Glycerol-3-phosphate dehydrogenase [NAD(+)], cytoplasmic (Gpd1)
2. Anteisopentacosanoyl-CoA + Glycerol 3-phosphate => Coenzyme A + LPA(a-25:0/0:0); enzyme: Glycerol-3-phosphate acyltransferase 1, mitochondrial (Gpam)
3. Transport: LPA(a-25:0/0:0) [Mitochondrial Outer Membrane] => LPA(a-25:0/0:0) [Endoplasmic Reticulum Membrane]
4. LPA(a-25:0/0:0) + Tetradecanoyl-CoA => Coenzyme A + PA(a-25:0/14:0); enzyme: 1-acyl-sn-glycerol-3-phosphate acyltransferase beta (Agpat2)
5. Water + PA(a-25:0/14:0) => DG(a-25:0/14:0/0:0) + Phosphate; enzyme: Phosphatidate phosphatase LPIN1 (Lpin1)
6. Anteisopentadecanoyl-CoA + DG(a-25:0/14:0/0:0) => Coenzyme A + TG(a-25:0/14:0/a-15:0); enzyme: Diacylglycerol O-acyltransferase 1 (Dgat1)

Linked pathways:
Glycolysis via Dihydroxyacetone phosphate

Proteins:
Diacylglycerol O-acyltransferase 1 (Dgat1, Q9Z2A7); Glycerol-3-phosphate acyltransferase 1, mitochondrial (Gpam, Q61586); Phosphatidate phosphatase LPIN1 (Lpin1, Q91ZP3); 1-acyl-sn-glycerol-3-phosphate acyltransferase beta (Agpat2, Q8K3K7); Glycerol-3-phosphate dehydrogenase [NAD(+)], cytoplasmic (Gpd1, P13707)

Metabolites:
Anteisopentacosanoyl-CoA; Anteisopentadecanoyl-CoA; Coenzyme A; DG(a-25:0/14:0/0:0); Dihydroxyacetone phosphate; Glycerol 3-phosphate; Hydrogen Ion; LPA(a-25:0/0:0); NAD; NADH; PA(a-25:0/14:0); Phosphate; TG(a-25:0/14:0/a-15:0); Tetradecanoyl-CoA; Water

Summary:
A triglyceride (TG, triacylglycerol, TAG, or triacylglyceride) is an ester derived from glycerol and three fatty acids. Triglycerides are the main constituents of body fat in humans and other animals, as well as vegetable fat. They are also present in the blood to enable the bidirectional transference of adipose fat and blood glucose from the liver, and are a major component of human skin oils (Wikipedia). De novo biosynthesis of triglycerides is also known as the phosphatidic acid pathway, and it is mainly associated with the liver and adipose tissue. All membrane-localized enzymes are coloured dark green in the image. First, dihydroxyacetone phosphate (or glycerone phosphate) from glycolysis is used by the cytosolic enzyme glycerol-3-phosphate dehydrogenase [NAD(+)] to synthesize sn-glycerol 3-phosphate. Second, the mitochondrial outer membrane enzyme glycerol-3-phosphate acyltransferase esterifies an acyl-group to the sn-1 position of sn-glycerol 3-phosphate to form 1-acyl-sn-glycerol 3-phosphate (lysophosphatidic acid or LPA). The next three steps are localized to the endoplasmic reticulum membrane. The enzyme 1-acyl-sn-glycerol-3-phosphate acyltransferase converts LPA into phosphatidic acid (1,2-diacyl-sn-glycerol 3-phosphate) by esterifying an acyl-group to the sn-2 position of the glycerol backbone. Next, magnesium-dependent phosphatidate phosphatase catalyzes the conversion of phosphatidic acid into diacylglycerol. Last, the enzyme diacylglycerol O-acyltransferase synthesizes triacylglycerol from diacylglycerol and a fatty acyl-CoA.

References:
PMID 8944226